Pentose phosphate pathway in Streptococcus pneumoniae GA43264
Subsystem of AGORA2 Streptococcus pneumoniae GA43264, a genome-scale metabolic model of Streptococcus pneumoniae GA43264, version 2.01. It holds 18 reactions and 17 genes.

reaction | equation | compartment | EC | gene rule | PMID
2-dehydro-3-deoxy-D-gluconate-6-phosphate | 2-Dehydro-3-deoxy-D-gluconate 6-phosphate <-> Glyceraldehyde 3-phosphate + Pyruvate | cytosol | 4.1.2.14 | 760817.3.319_1.peg | -
2-Deoxy-D-ribose-5-phosphate acetaldehyde-lyase | 2-deoxy-D-ribose 5-phosphate(2-) <-> Acetaldehyde + Glyceraldehyde 3-phosphate | cytosol | 4.1.2.4 | CN16_RS07225 | -
Transketolase | alpha-D-Ribose 5-phosphate + D-xylulose 5-phosphate(2-) <-> Glyceraldehyde 3-phosphate + Sedoheptulose 7-phosphate | cytosol | 2.2.1.1 | 760817.3.1618_42.peg or 760817.3.2012_42.peg or 760817.3.2121_43.peg or 760817.3.2122_44.peg | -
Transketolase | D-Erythrose 4-phosphate + D-xylulose 5-phosphate(2-) <-> D-Fructose 6-phosphate + Glyceraldehyde 3-phosphate | cytosol | 2.2.1.1 | 760817.3.1618_42.peg or 760817.3.2012_42.peg or 760817.3.2121_43.peg or 760817.3.2122_44.peg | -
ATPSedoheptulose 7-phosphate 1-phosphotransferase | ATP + Sedoheptulose 7-phosphate -> ADP + H+ + Sedoheptulose 1,7-bisphosphate | cytosol | 2.7.1.11 | CN16_RS07790 | -
Sedoheptulose 1,7-bisphosphate D-glyceraldehyde-3-phosphate-lyase | Sedoheptulose 1,7-bisphosphate <-> Dihydroxyacetone phosphate + D-Erythrose 4-phosphate | cytosol | 4.1.2.13 | CN16_RS06130 | -
beta-D-Glucose-6-phosphateNADP+ 1-oxoreductase | beta-D-glucose 6-phosphate + NADP+ <-> 6-phospho-D-glucono-1,5-lactone + H+ + NADPH | cytosol | 1.1.1.49 | 760817.3.1270_46.peg | -
6-Phosphogluconolactonase | 6-phospho-D-glucono-1,5-lactone + H2O -> 6-Phospho-D-gluconate + H+ | cytosol | 3.1.1.31 | 760817.3.1505_32.peg | -
Phosphogluconate Dehydrogenase | 6-Phospho-D-gluconate + NADP+ -> CO2 + NADPH + D-ribulose 5-phosphate(2-) | cytosol | 1.1.1.351, 1.1.1.44 | 760817.3.374_18.peg | -
Ribulose 5-Phosphate 3-Epimerase | D-ribulose 5-phosphate(2-) <-> D-xylulose 5-phosphate(2-) | cytosol | 5.1.3.1 | CN16_RS11125 or CN16_RS12880 | -
Ribose-5-Phosphate Isomerase | alpha-D-Ribose 5-phosphate <-> D-ribulose 5-phosphate(2-) | cytosol | 5.3.1.6 | - | -
glucose 6-phosphate dehydrogenase | D-Glucose 6-phosphate + NADP+ -> 6-phospho-D-glucono-1,5-lactone + H+ + NADPH | cytosol | - | 760817.3.1270_46.peg | -
Phosphopentomutase | alpha-D-Ribose 1-phosphate <-> alpha-D-Ribose 5-phosphate | cytosol | 5.4.2.-, 5.4.2.2, 5.4.2.7 | CN16_RS07160 | -
Phosphoribosylpyrophosphate Synthetase | ATP + alpha-D-Ribose 5-phosphate <-> AMP + H+ + 5-Phospho-alpha-D-ribose 1-diphosphate | cytosol | 2.7.6.1 | CN16_RS03420 or CN16_RS08830 | -
L-ribulokinase (L-ribulose) | ATP + L-Ribulose -> ADP + H+ + L-Ribulose 5-phosphate | cytosol | 2.7.1.16 | - | -
Xylitol Dehydrogenase (D-Xyulose-Forming) | NAD+ + xylitol <-> H+ + NADH + D-xylulose | cytosol | 1.1.1.9 | CN16_RS09580 | -
Xylulokinase | ATP + D-xylulose -> ADP + H+ + D-xylulose 5-phosphate(2-) | cytosol | 2.7.1.17 | - | -
2-Deoxy-D-Ribose 1-Phosphate 1, 5-Phosphomutase Ec:5.4.2.7 | 2-Deoxy-D-ribose 1-phosphate <-> 2-deoxy-D-ribose 5-phosphate(2-) | cytosol | 5.4.2.7 | CN16_RS07160 | -

Genes: CN16_RS07225, 760817.3.319_1.peg, CN16_RS06130, 760817.3.1270_46.peg, 760817.3.374_18.peg, CN16_RS07790, 760817.3.1505_32.peg, CN16_RS07160, CN16_RS03420, CN16_RS08830, CN16_RS11125, CN16_RS12880, 760817.3.1618_42.peg, 760817.3.2012_42.peg, 760817.3.2121_43.peg, 760817.3.2122_44.peg, CN16_RS09580